Biotin metabolism in Campylobacter coli 15-537360
Subsystem of 1358410.3 (emmamglass/Bacterial_Pathogens_GENRE_Database), a genome-scale metabolic model of Campylobacter coli 15-537360. It holds 7 reactions and 7 genes.
The model file names no subsystems; reactions are grouped by the subsystem or pathway that their identifiers have in BiGG, VMH, KEGG or MetaCyc, so a group may be only a fragment of its pathway.
The model names genes by KEGG entries, such as ccc:G157_07140. These are probably homologs, not this organism's own genes.

1. Pimelyl-[Acyl-Carrier Protein] Methyl Ester Hydrolase (rxn16573_c), EC 3.1.1.85
   O-[S-(6-methoxycarbonylhexanoyl)pantetheine-4'-phosphoryl]-L-serine(1-) residue + H2O <=> 7-Hydroxy-7-oxoheptanoyl-[acyl-carrier protein] + Methanol  (cytosol)
   Genes: ccc:G157_07140

2. S-Adenosyl-L-Methionine:Malonyl-Coa O-Methyltransferase (rxn16385_c), EC 2.1.1.197
   S-Adenosyl-L-methionine + Malonyl-CoA <=> Malonyl-CoA methyl ester + S-Adenosyl-homocysteine  (cytosol)
   Genes: wgl:WIGMOR_0304 or ccc:G157_07145

3. Biotin:CoA ligase (AMP-forming) (rxn00792_c), EC 6.2.1.11, 6.3.4.10, 6.3.4.11
   BIOT + ATP => Biotinyl-5-AMP + PPi  (cytosol)
   Genes: ccc:G157_08195

4. Biotinyl-5'-AMP:apo-[carboxylase] ligase (AMP-forming) (rxn06864_c), EC 6.3.4.10, 6.3.4.11, 6.3.4.15
   Apo-[carboxylase] + Biotinyl-5-AMP <=> AMP + 2 H+ + Holo-[carboxylase]  (cytosol)
   Genes: ccc:G157_08195

5. 6-Carboxyhexanoyl-Coa:L-Alanine C-Carboxyhexanoyltransferase (Decarboxylating) (rxn02297_c), EC 2.3.1.47
   Pimeloyl-CoA + L-Alanine + H+ <=> 8-Amino-7-oxononanoate + CoA + CO2  (cytosol)
   Genes: ccq:N149_0302

6. 7,8-diaminonanoate transaminase (rxn27779_c), EC 2.6.1.62
   8-Amino-7-oxononanoate + S-Adenosyl-L-methionine <=> 7-8-Diaminononanoate + S-Adenosyl-4-methylthio-2-oxobutanoate  (cytosol)
   Genes: ccq:N149_0303

7. 7,8-Diaminononanoate:carbon-dioxide cyclo-ligase (rxn27785_c), EC 6.3.3.3
   ATP + CO2 + 7-8-Diaminononanoate => Dethiobiotin + ADP + Phosphate + 3 H+  (cytosol)
   Genes: ccq:N149_0304